bin_027 (David-Lee86/min-com-choc): D-erythronate degradation II
Organism: an organism or community that the file does not name
4 reactions and 3 genes.

1. RXN-18591
   D-erythronate + NAD+ => 2-dehydro-D-erythronate + NADH + H+  (cytosol)

2. RXN-18593
   2-dehydro-D-erythronate <=> 3-dehydro-D-erythronate  (cytosol)
   Genes: bin_027_contig35_68643_69059_-

3. RXN-18594
   ATP + 3-dehydro-D-erythronate => ADP + 3-dehydro-4-phospho-D-erythronate + H+  (cytosol)

4. RXN-18589
   3-dehydro-4-phospho-D-erythronate + H+ => glycerone phosphate + CO2  (cytosol)
   Genes: (bin_027_contig15_70192_70464_-) or (bin_027_contig35_74026_74790_-)

Genes: bin_027_contig35_68643_69059_-, bin_027_contig15_70192_70464_-, bin_027_contig35_74026_74790_-